Anaerotruncus colihominis DSM 17241 (cgj-tang/MAMBO_MCMC_run): Peptide metabolism
Organism: Anaerotruncus colihominis DSM 17241
15 reactions and 3 genes.
The model file names no subsystems; reactions are grouped by the subsystem or pathway that their identifiers have in BiGG, VMH, KEGG or MetaCyc, so a group may be only a fragment of its pathway.

1. Hydrolysis of L-alanyl-L-aspartate, EC 3.4.11.23
   L-alanyl-L-aspartate + H2O <-> L-alanine + L-aspartate(1-)  (cytosol)
   Genes: 0000000.0.peg.2289 or 0000000.0.peg.247 or 0000000.0.peg.2585

2. Hydrolysis of L-alanyl-L-glutamine, EC 3.4.11.23
   L-alanyl-L-glutamine + H2O <-> L-alanine + L-glutamine  (cytosol)
   Genes: 0000000.0.peg.2289 or 0000000.0.peg.247 or 0000000.0.peg.2585

3. Hydrolysis of L-alanyl-L-glutamate, EC 3.4.11.23
   L-alanyl-L-glutamate + H2O <-> L-alanine + L-glutamate(1-)  (cytosol)
   Genes: 0000000.0.peg.2289 or 0000000.0.peg.247 or 0000000.0.peg.2585

4. Hydrolysis of L-alanylglycine, EC 3.4.11.23
   L-alanylglycine + H2O <-> L-alanine + Glycine  (cytosol)
   Genes: 0000000.0.peg.2289 or 0000000.0.peg.247 or 0000000.0.peg.2585

5. Hydrolysis of L-alanyl-L-histidine, EC 3.4.11.23
   L-alanyl-L-histidine + H2O <-> L-alanine + L-histidine  (cytosol)
   Genes: 0000000.0.peg.2289 or 0000000.0.peg.247 or 0000000.0.peg.2585

6. Hydrolysis of L-alanyl-L-leucine, EC 3.4.11.23
   L-alanyl-L-leucine + H2O <-> L-alanine + L-leucine  (cytosol)
   Genes: 0000000.0.peg.2289 or 0000000.0.peg.247 or 0000000.0.peg.2585

7. Hydrolysis of L-alanyl-L-threonine, EC 3.4.11.23
   L-alanyl-L-threonine + H2O <-> L-alanine + L-threonine  (cytosol)
   Genes: 0000000.0.peg.2289 or 0000000.0.peg.247 or 0000000.0.peg.2585

8. Hydrolysis of L-methionyl-L-alanine, EC 3.4.11.23
   H2O + L-methionyl-L-alanine <-> L-alanine + L-methionine  (cytosol)
   Genes: 0000000.0.peg.2289 or 0000000.0.peg.247 or 0000000.0.peg.2585

9. Hydrolysis of Glycyl-L-methionine, EC 3.4.11.23
   Glycyl-L-methionine + H2O <-> Glycine + L-methionine  (cytosol)
   Genes: 0000000.0.peg.2289 or 0000000.0.peg.247 or 0000000.0.peg.2585

10. Hydrolysis of Glycyl-L-asparagine, EC 3.4.11.23
   Glycyl-L-asparagine + H2O <-> L-asparagine + Glycine  (cytosol)
   Genes: 0000000.0.peg.2289 or 0000000.0.peg.247 or 0000000.0.peg.2585

11. Hydrolysis of Glycyl-L-aspartate, EC 3.4.11.23
   Glycyl-L-aspartate + H2O <-> L-aspartate(1-) + Glycine  (cytosol)
   Genes: 0000000.0.peg.2289 or 0000000.0.peg.247 or 0000000.0.peg.2585

12. Hydrolysis of Glycyl-L-glutamine, EC 3.4.11.23
   Glycyl-L-glutamine + H2O <-> L-glutamine + Glycine  (cytosol)
   Genes: 0000000.0.peg.2289 or 0000000.0.peg.247 or 0000000.0.peg.2585

13. Hydrolysis of Glycyl-L-glutamate, EC 3.4.11.23
   Glycyl-L-glutamate + H2O <-> L-glutamate(1-) + Glycine  (cytosol)
   Genes: 0000000.0.peg.2289 or 0000000.0.peg.247 or 0000000.0.peg.2585

14. Hydrolysis of Glycyl-L-tyrosine, EC 3.4.11.23
   Glycyl-L-tyrosine + H2O <-> Glycine + L-tyrosine  (cytosol)
   Genes: 0000000.0.peg.2289 or 0000000.0.peg.247 or 0000000.0.peg.2585

15. Gly-Cys aminopeptidase
   Gly-Cys + H2O -> L-cysteine + Glycine  (cytosol)
   Genes: 0000000.0.peg.2289 or 0000000.0.peg.247 or 0000000.0.peg.2585